One subsystem of miBC2022_Adlercreutzia_murintestinalis_DSM112345-draft (thh32/MiMiC2), a genome-scale metabolic model of an organism or community that the file does not name: 6 reactions and 4 genes.

1. D-Fructose-1,6-bisphosphate 1-phosphohydrolase, EC 3.1.3.11
   H2O + D-fructose-1,6-bisphosphate => Phosphate + D-fructose-6-phosphate  (cytosol)
   Genes: NODE_3_length_125687_cov_15.087445_14899_12986
   KEGG R00762; MetaNetX MNXR106670

2. ATP:3-phospho-D-glycerate 1-phosphotransferase, EC 2.7.2.3
   ATP + 3-Phosphoglycerate <=> ADP + 1,3-Bisphospho-D-glycerate  (cytosol)
   Genes: NODE_15_length_57909_cov_14.628095_53759_54925
   KEGG R01512; MetaNetX MNXR102538

3. D-Glyceraldehyde-3-phosphate:NADP+ oxidoreductase(phosphorylating), EC 1.2.1.13
   H+ + NADPH + 1,3-Bisphospho-D-glycerate => Phosphate + NADP + Glyceraldehyde3-phosphate  (cytosol)
   Genes: NODE_15_length_57909_cov_14.628095_52547_53542
   KEGG R01063; MetaNetX MNXR100041

4. D-glyceraldehyde-3-phosphate aldose-ketose-isomerase, EC 5.3.1.1
   Glyceraldehyde3-phosphate <=> Glycerone-phosphate  (cytosol)
   Genes: NODE_15_length_57909_cov_14.628095_54945_55706
   KEGG R01015; MetaNetX MNXR104918

5. beta-D-Fructose 1,6-bisphosphate 1-phosphohydrolase, EC 3.1.3.11
   H2O + 1,6-di-O-phosphonato-beta-D-fructofuranose => Phosphate + 6-O-phosphonato-beta-D-fructofuranose  (cytosol)
   Genes: NODE_3_length_125687_cov_15.087445_14899_12986

6. Fructose-bisphosphatase, EC 3.1.3.11
   H2O + 1,6-di-O-phosphonato-beta-D-fructofuranose => Phosphate + D-fructose-6-phosphate  (cytosol)
   Genes: NODE_3_length_125687_cov_15.087445_14899_12986

Subsystem: Calvin-Benson-Bassham cycle